A KEGG organism pathway
Organism: Sesamum indicum (sesame) (Eukaryotes > Plants > Eudicots > Sesame family)
Derived from the reference map by orthology, which does not show that the pathway is active here.

Reaction sequence 1
Step 1: ADP => dADP. dADP + Thioredoxin disulfide + H2O <=> Thioredoxin + ADP (R02017, EC 1.17.4.1). Catalysed by ribonucleoside-diphosphate reductase subunit M1: RNR1 (105171121); ribonucleoside-diphosphate reductase subunit M2: RNR2A (105156960), 105176244, 105177429.
Step 2: dADP <=> dATP. ATP + dADP <=> ADP + dATP (R01137, EC 2.7.4.6). Catalysed by nucleoside-diphosphate kinase: NDPK2 (105158075), NDPK3 (105159148), 105173245, 105179899.
Step 3: New starting compound: GDP => dGDP. dGDP + Thioredoxin disulfide + H2O <=> GDP + Thioredoxin (R02019, EC 1.17.4.1). Catalysed by ribonucleoside-diphosphate reductase subunit M1: RNR1; ribonucleoside-diphosphate reductase subunit M2: RNR2A, 105176244, 105177429.
Step 4: dGDP <=> dGTP. ATP + dGDP <=> ADP + dGTP (R01857, EC 2.7.4.6). Catalysed by nucleoside-diphosphate kinase: NDPK2, NDPK3, 105173245, 105179899.
Step 5: New starting compound: CDP => dCDP. dCDP + Thioredoxin disulfide + H2O <=> Thioredoxin + CDP (R02024, EC 1.17.4.1). Catalysed by ribonucleoside-diphosphate reductase subunit M1: RNR1; ribonucleoside-diphosphate reductase subunit M2: RNR2A, 105176244, 105177429.
Step 6: dCDP <=> dCTP. ATP + dCDP <=> ADP + dCTP (R02326, EC 2.7.4.6). Catalysed by nucleoside-diphosphate kinase: NDPK2, NDPK3, 105173245, 105179899.
Step 7: New starting compound: UDP <=> dUDP. dUDP + Thioredoxin disulfide + H2O <=> Thioredoxin + UDP (R02018, EC 1.17.4.1). Catalysed by ribonucleoside-diphosphate reductase subunit M1: RNR1; ribonucleoside-diphosphate reductase subunit M2: RNR2A, 105176244, 105177429.
Step 8: dUDP <=> dUTP. ATP + dUDP <=> ADP + dUTP (R02331, EC 2.7.4.6). Catalysed by nucleoside-diphosphate kinase: NDPK2, NDPK3, 105173245, 105179899.

Reaction sequence 2
Step 1: UDP <=> dUDP. Reaction R02018 (RNR1, RNR2A, 105176244, 105177429), as in step 7 of reaction sequence 1.
Step 2: dUDP <=> dUTP. Reaction R02331 (NDPK2, NDPK3, 105173245, 105179899), as in step 8 of reaction sequence 1.
Step 3: dUTP => dUMP. dUTP + H2O <=> dUMP + Diphosphate (R02100, EC 3.6.1.23). Catalysed by dUTP diphosphatase: 105159237, 105166152.
Step 4: dUMP => dTMP. dUMP + 5,10-Methylenetetrahydrofolate <=> Dihydrofolate + dTMP (R02101, EC 2.1.1.45). Catalysed by dihydrofolate reductase / thymidylate synthase: 105159256.
Step 5: dTMP => dTDP. ATP + dTMP <=> ADP + dTDP (R02094, EC 2.7.4.9). Catalysed by dTMP kinase: ZEU1 (105176272).
Step 6: dTDP <=> dTTP. ATP + dTDP <=> ADP + dTTP (R02093, EC 2.7.4.6). Catalysed by nucleoside-diphosphate kinase: NDPK2, NDPK3, 105173245, 105179899.

Reaction sequence 3
Step 1: IMP => Xanthosine 5'-phosphate. IMP + NAD+ + H2O <=> Xanthosine 5'-phosphate + NADH + H+ (R01130, EC 1.1.1.205). Catalysed by IMP dehydrogenase: 105175112.
Step 2: Xanthosine 5'-phosphate => GMP. ATP + Xanthosine 5'-phosphate + Ammonia <=> AMP + Diphosphate + GMP (R01230, EC 6.3.5.2). Catalysed by GMP synthase (glutamine-hydrolysing): 105164083. Alternatively: ATP + Xanthosine 5'-phosphate + L-Glutamine + H2O <=> AMP + Diphosphate + GMP + L-Glutamate (R01231, EC 6.3.5.2). Catalysed by GMP synthase (glutamine-hydrolysing): 105164083.
Step 3: GMP <=> GDP. ATP + GMP <=> ADP + GDP (R00332, EC 2.7.4.8). Catalysed by guanylate kinase: 105156946, 105159741, 105162536, 105171409.
Step 4: GDP <=> GTP. ATP + GDP <=> ADP + GTP (R00330, EC 2.7.4.6). Catalysed by nucleoside-diphosphate kinase: NDPK2, NDPK3, 105173245, 105179899.

Reaction sequence 4
Step 1: UMP <=> UDP. ATP + UMP <=> ADP + UDP (R00158, EC 2.7.4.14, 2.7.4.22). Catalysed by uridylate kinase: 105178109; UMP-CMP kinase: 105160583, 105167269, 105173438.
Step 2: UDP <=> UTP. ATP + UDP <=> ADP + UTP (R00156, EC 2.7.4.6). Catalysed by nucleoside-diphosphate kinase: NDPK2, NDPK3, 105173245, 105179899.
Step 3: UTP => CTP. ATP + UTP + Ammonia <=> ADP + Orthophosphate + CTP (R00571, EC 6.3.4.2). Catalysed by CTP synthase: 105163070, 105175925. Alternatively: ATP + UTP + L-Glutamine + H2O <=> ADP + Orthophosphate + CTP + L-Glutamate (R00573, EC 6.3.4.2). Catalysed by CTP synthase: 105163070, 105175925.
Step 4: CTP <=> CDP. ATP + CDP <=> ADP + CTP (R00570, EC 2.7.4.6). Catalysed by nucleoside-diphosphate kinase: NDPK2, NDPK3, 105173245, 105179899.

Reaction sequence 5
Step 1: IMP => N6-(1,2-Dicarboxyethyl)-AMP. GTP + IMP + L-Aspartate <=> GDP + Orthophosphate + N6-(1,2-Dicarboxyethyl)-AMP (R01135, EC 6.3.4.4). Catalysed by adenylosuccinate synthase: ADSS (105159732), 105162531.
Step 2: N6-(1,2-Dicarboxyethyl)-AMP => AMP. N6-(1,2-Dicarboxyethyl)-AMP <=> Fumarate + AMP (R01083, EC 4.3.2.2). Catalysed by adenylosuccinate lyase: 105157395.
Step 3: AMP <=> ADP. ATP + AMP <=> 2 ADP (R00127, EC 2.7.4.3). Catalysed by adenylate kinase: 105161128, 105161416, 105162281, 105166265, 105174371, AMK2 (105175811), 105177411; adenylate kinase: AAK6 (105170329).
Step 4: ADP <=> ATP. ATP + NDP <=> ADP + Nucleoside triphosphate (R00331, EC 2.7.4.6). Catalysed by nucleoside-diphosphate kinase: NDPK2, NDPK3, 105173245, 105179899.

Reaction sequence 6 (genes listed for only part of it)
Step 1: AMP => IMP. AMP + H2O <=> IMP + Ammonia (R00181, EC 3.5.4.6). Catalysed by AMP deaminase: 105161528, 105168155, 105174585.
Step 2: IMP => Inosine. IMP + H2O <=> Inosine + Orthophosphate (R01126, EC 3.1.3.5). Catalysed by 5'/3'-nucleotidase: 105157763, 105163426, 105171345.
Step 3: From the substrate of step 1: AMP => Adenosine. AMP + H2O <=> Adenosine + Orthophosphate (R00183, EC 3.1.3.5). Catalysed by 5'/3'-nucleotidase: 105157763, 105163426, 105171345.
Step 4: Adenosine => Inosine. Reaction R01560. No gene is listed for this step.
Step 5: Inosine <=> Hypoxanthine. Reaction R01863. No gene is listed for this step.
Step 6: Hypoxanthine => Xanthine. Hypoxanthine + NAD+ + H2O <=> Xanthine + NADH + H+ (R01768, EC 1.17.1.4). Catalysed by xanthine dehydrogenase/oxidase: LOC105163571 (105163571). Alternatively: Hypoxanthine + Oxygen + H2O <=> Xanthine + Hydrogen peroxide (R01769, EC 1.17.3.2). Catalysed by xanthine dehydrogenase/oxidase: LOC105163571.
Step 7: Xanthine => Urate. Xanthine + NAD+ + H2O <=> Urate + NADH + H+ (R02103, EC 1.17.1.4). Catalysed by xanthine dehydrogenase/oxidase: LOC105163571. Alternatively: Xanthine + H2O + Oxygen <=> Urate + Hydrogen peroxide (R02107, EC 1.17.3.2). Catalysed by xanthine dehydrogenase/oxidase: LOC105163571.

Further reactions
- GMP => Guanosine. GMP + H2O <=> Guanosine + Orthophosphate (R01227, EC 3.1.3.5). Catalysed by 5'/3'-nucleotidase: 105157763, 105163426, 105171345.
- ADP => AMP. ADP + H2O <=> AMP + Orthophosphate (R00122, EC 3.6.1.5). Catalysed by apyrase: 105159965; apyrase: 105170629, 105175913.
- Adenine <=> AMP. AMP + Diphosphate <=> Adenine + 5-Phospho-alpha-D-ribose 1-diphosphate (R00190, EC 2.4.2.7). Catalysed by adenine phosphoribosyltransferase: 105158369, 105159110, APT3 (105164292), 105164482.
- Hypoxanthine => IMP. IMP + Diphosphate <=> Hypoxanthine + 5-Phospho-alpha-D-ribose 1-diphosphate (R01132, EC 2.4.2.8). Catalysed by hypoxanthine phosphoribosyltransferase: HGPT (105158900).
- GDP => GMP. GDP + H2O <=> GMP + Orthophosphate (R00328, EC 3.6.1.5). Catalysed by apyrase: 105159965; apyrase: 105170629, 105175913.
- dGMP => Deoxyguanosine. dGMP + H2O <=> Deoxyguanosine + Orthophosphate (R01968, EC 3.1.3.5, 3.1.3.89). Catalysed by 5'/3'-nucleotidase: 105157763, 105163426, 105171345; 5'-deoxynucleotidase: 105155626, 105156442.
- Guanine => GMP. GMP + Diphosphate <=> Guanine + 5-Phospho-alpha-D-ribose 1-diphosphate (R01229, EC 2.4.2.8). Catalysed by hypoxanthine phosphoribosyltransferase: HGPT.
- dGMP <=> dGDP. ATP + dGMP <=> ADP + dGDP (R02090, EC 2.7.4.8). Catalysed by guanylate kinase: 105156946, 105159741, 105162536, 105171409.
- CDP => CMP. CDP + H2O <=> CMP + Orthophosphate (R00514, EC 3.6.1.5). Catalysed by apyrase: 105159965; apyrase: 105170629, 105175913.
- Uracil => UMP. UMP + Diphosphate <=> Uracil + 5-Phospho-alpha-D-ribose 1-diphosphate (R00966, EC 2.4.2.9). Catalysed by uracil phosphoribosyltransferase: UPP (105174490).
- UMP => Uridine. UMP + H2O <=> Uridine + Orthophosphate (R00963, EC 3.1.3.5). Catalysed by 5'/3'-nucleotidase: 105157763, 105163426, 105171345.
- Uridine => UMP. ATP + Uridine <=> ADP + UMP (R00964, EC 2.7.1.48). Catalysed by uridine kinase: LOC105156449 (105156449), LOC105161625 (105161625), LOC105175003 (105175003), LOC105176023 (105176023), LOC105176256 (105176256), LOC105176565 (105176565), LOC105177417 (105177417), LOC105179865 (105179865).
- Uridine => UMP. GTP + Uridine <=> GDP + UMP (R00968, EC 2.7.1.48). Catalysed by uridine kinase: LOC105156449, LOC105161625, LOC105175003, LOC105176023, LOC105176256, LOC105176565, LOC105177417, LOC105179865.
- Uridine => Uracil. Uridine + H2O <=> Uracil + D-Ribose (R01080, EC 3.2.2.3). Catalysed by uridine nucleosidase: URH2 (105158827), 105161768, 105174088.
- CMP => Cytidine. CMP + H2O <=> Cytidine + Orthophosphate (R00511, EC 3.1.3.5, 3.1.3.91). Catalysed by 5'/3'-nucleotidase: 105157763, 105163426, 105171345; 7-methylguanosine nucleotidase: 105161017.
- Cytidine => CMP. ATP + Cytidine <=> ADP + CMP (R00513, EC 2.7.1.48). Catalysed by uridine kinase: LOC105156449, LOC105161625, LOC105175003, LOC105176023, LOC105176256, LOC105176565, LOC105177417, LOC105179865.
- CMP <=> CDP. ATP + CMP <=> ADP + CDP (R00512, EC 2.7.4.14). Catalysed by UMP-CMP kinase: 105160583, 105167269, 105173438.
- Cytidine => CMP. GTP + Cytidine <=> GDP + CMP (R00517, EC 2.7.1.48). Catalysed by uridine kinase: LOC105156449, LOC105161625, LOC105175003, LOC105176023, LOC105176256, LOC105176565, LOC105177417, LOC105179865.
- Cytidine => Uridine. Cytidine + H2O <=> Uridine + Ammonia (R01878, EC 3.5.4.5). Catalysed by cytidine deaminase: CDA1 (105173608).
- dCTP => dCMP. dCTP + H2O <=> dCMP + Diphosphate (R01668, EC 3.6.1.12). Catalysed by dCTP diphosphatase: 105157961, 105166477, 105170100, 105171800.
- dCMP => dUMP. dCMP + H2O <=> dUMP + Ammonia (R01663, EC 3.5.4.12). Catalysed by dCMP deaminase: 105179392.
- dUMP => dUDP. ATP + dUMP <=> ADP + dUDP (R02098, EC 2.7.4.9). Catalysed by dTMP kinase: ZEU1.
- dUMP => Deoxyuridine. dUMP + H2O <=> Deoxyuridine + Orthophosphate (R02102, EC 3.1.3.5, 3.1.3.89). Catalysed by 5'/3'-nucleotidase: 105157763, 105163426, 105171345; 5'-deoxynucleotidase: 105155626, 105156442.
- Deoxyuridine => dUMP. ATP + Deoxyuridine <=> ADP + dUMP (R02099, EC 2.7.1.21). Catalysed by thymidine kinase: 105175255, TK1A (105178773).
- dCMP => Deoxycytidine. dCMP + H2O <=> Deoxycytidine + Orthophosphate (R01664, EC 3.1.3.5, 3.1.3.89). Catalysed by 5'/3'-nucleotidase: 105157763, 105163426, 105171345; 5'-deoxynucleotidase: 105155626, 105156442.
- dCMP <=> dCDP. ATP + dCMP <=> ADP + dCDP (R01665, EC 2.7.4.14). Catalysed by UMP-CMP kinase: 105160583, 105167269, 105173438.
- Deoxycytidine => Deoxyuridine. Deoxycytidine + H2O <=> Deoxyuridine + Ammonia (R02485, EC 3.5.4.5). Catalysed by cytidine deaminase: CDA1.
- dTMP => Thymidine. dTMP + H2O <=> Thymidine + Orthophosphate (R01569, EC 3.1.3.5, 3.1.3.89). Catalysed by 5'/3'-nucleotidase: 105157763, 105163426, 105171345; 5'-deoxynucleotidase: 105155626, 105156442.
- Thymidine => dTMP. ATP + Thymidine <=> ADP + dTMP (R01567, EC 2.7.1.21). Catalysed by thymidine kinase: 105175255, TK1A.
- dTDP => dTMP. dTDP + H2O <=> dTMP + Orthophosphate (R02092, EC 3.6.1.5). Catalysed by apyrase: 105159965; apyrase: 105170629, 105175913.
- dTTP => dTDP. dTTP + H2O <=> dTDP + Orthophosphate (R02095, EC 3.6.1.5). Catalysed by apyrase: 105159965; apyrase: 105170629, 105175913.
- dTTP => dTMP. dTTP + H2O <=> dTMP + Diphosphate (R11323, EC 3.6.1.9). Catalysed by ectonucleotide pyrophosphatase/phosphodiesterase family member 1/3: LOC105161844 (105161844), LOC105173612 (105173612).
- Adenosine <=> AMP. ATP + Adenosine <=> ADP + AMP (R00185, EC 2.7.1.20). Catalysed by adenosine kinase: 105161376, 105174293.
- Xanthine => Xanthosine 5'-phosphate. Xanthosine 5'-phosphate + Diphosphate <=> Xanthine + 5-Phospho-alpha-D-ribose 1-diphosphate (R02142, EC 2.4.2.8). Catalysed by hypoxanthine phosphoribosyltransferase: HGPT.
- Xanthosine 5'-phosphate => Xanthosine. Xanthosine 5'-phosphate + H2O <=> Xanthosine + Orthophosphate (R02719, EC 3.1.3.5). Catalysed by 5'/3'-nucleotidase: 105157763, 105163426, 105171345.
- ATP => ADP. ATP + H2O <=> ADP + Orthophosphate (R00086, EC 3.6.1.15, 3.6.1.5). Catalysed by apyrase: 105159965; nucleoside-triphosphatase: 105176007; apyrase: 105170629, 105175913.
- ATP => AMP. ATP + H2O <=> AMP + Diphosphate (R00087, EC 3.6.1.9). Catalysed by ectonucleotide pyrophosphatase/phosphodiesterase family member 1/3: LOC105161844, LOC105173612.
- GTP => GDP. GTP + H2O <=> GDP + Orthophosphate (R00335, EC 3.6.1.5). Catalysed by apyrase: 105159965; apyrase: 105170629, 105175913.
- GTP => GMP. GTP + H2O <=> GMP + Diphosphate (R00426, EC 3.6.1.9). Catalysed by ectonucleotide pyrophosphatase/phosphodiesterase family member 1/3: LOC105161844, LOC105173612.
- UTP => UDP. UTP + H2O <=> UDP + Orthophosphate (R00159, EC 3.6.1.5). Catalysed by apyrase: 105159965; apyrase: 105170629, 105175913.
- UTP => UMP. UTP + H2O <=> UMP + Diphosphate (R00662, EC 3.6.1.9). Catalysed by ectonucleotide pyrophosphatase/phosphodiesterase family member 1/3: LOC105161844, LOC105173612.
- CTP => CMP. CTP + H2O <=> CMP + Diphosphate (R00515, EC 3.6.1.9). Catalysed by ectonucleotide pyrophosphatase/phosphodiesterase family member 1/3: LOC105161844, LOC105173612.
- CTP => CDP. CTP + H2O <=> CDP + Orthophosphate (R00569, EC 3.6.1.5). Catalysed by apyrase: 105159965; apyrase: 105170629, 105175913.
- XTP => Xanthosine 5'-phosphate. XTP + H2O <=> Xanthosine 5'-phosphate + Diphosphate (R02720, EC 3.6.1.66). Catalysed by XTP/dITP diphosphohydrolase: 105158643.
- dIDP <=> dITP. ATP + dIDP <=> ADP + dITP (R03530, EC 2.7.4.6). Catalysed by nucleoside-diphosphate kinase: NDPK2, NDPK3, 105173245, 105179899.
- dITP => 2'-Deoxyinosine 5'-phosphate. dITP + H2O <=> 2'-Deoxyinosine 5'-phosphate + Diphosphate (R03531, EC 3.6.1.66). Catalysed by XTP/dITP diphosphohydrolase: 105158643.
- 2'-Deoxyinosine 5'-phosphate => Deoxyinosine. 2'-Deoxyinosine 5'-phosphate + H2O <=> Deoxyinosine + Orthophosphate (R12958, EC 3.1.3.5, 3.1.3.89). Catalysed by 5'/3'-nucleotidase: 105157763, 105163426, 105171345; 5'-deoxynucleotidase: 105155626, 105156442.
- ITP => IDP. ITP + H2O <=> IDP + Orthophosphate (R00719, EC 3.6.1.5). Catalysed by apyrase: 105159965; apyrase: 105170629, 105175913.
- IDP <=> ITP. ATP + IDP <=> ADP + ITP (R00722, EC 2.7.4.6). Catalysed by nucleoside-diphosphate kinase: NDPK2, NDPK3, 105173245, 105179899.
- IDP => IMP. IDP + H2O <=> IMP + Orthophosphate (R00961, EC 3.6.1.5). Catalysed by apyrase: 105159965; apyrase: 105170629, 105175913.
- dAMP <=> dADP. ATP + dAMP <=> ADP + dADP (R01547, EC 2.7.4.3). Catalysed by adenylate kinase: 105161128, 105161416, 105162281, 105166265, 105174371, AMK2, 105177411; adenylate kinase: AAK6.
- dAMP => Deoxyadenosine. dAMP + H2O <=> Deoxyadenosine + Orthophosphate (R02088, EC 3.1.3.5, 3.1.3.89). Catalysed by 5'/3'-nucleotidase: 105157763, 105163426, 105171345; 5'-deoxynucleotidase: 105155626, 105156442.

This pathway is Nucleotide metabolism - Sesamum indicum (sesame).
KEGG pathway sind01232
Class: Pathway map

Modules complete in this genome
- Adenine ribonucleotide biosynthesis, IMP => ADP,ATP (M00049)
- Guanine ribonucleotide biosynthesis, IMP => GDP,GTP (M00050)
- Pyrimidine ribonucleotide biosynthesis, UMP => UDP/UTP,CDP/CTP (M00052)
- Deoxyribonucleotide biosynthesis, ADP/GDP/CDP/UDP => dATP/dGTP/dCTP/dUTP (M00053)
- Pyrimidine deoxyribonucleotide biosynthesis, UDP => dTTP (M00938)
